One subsystem of AGORA2 Helicobacter pylori 2017, a genome-scale metabolic model of Helicobacter pylori 2017, version 2.01: 6 reactions and 7 genes.
Reactions are grouped by the subsystem they have in other AGORA2 strains.

1. 3, 4-Dihydroxyphenylethyleneglycol:NAD+ Oxidoreductase, EC 1.1.1.1
   3,4-Dihydroxymandelaldehyde + H+ + NADH ⇌ 3,4-Dihydroxyphenylethyleneglycol + NAD+  (cytoplasm)
   Genes: HP2017_RS07225 or HP2017_RS05165

2. Arogenate dehydrogenase (NAD+), EC 1.3.1.43
   L-Arogenate + NAD+ ⇌ CO2 + NADH + L-tyrosine  (cytoplasm)
   Genes: 985081.3.1383_24.peg

3. Tyrosine Transaminase, EC 2.6.1.1, 2.6.1.5, 2.6.1.57, 2.6.1.9
   2-Oxoglutarate + L-tyrosine ⇌ 3-(4-hydroxyphenyl)pyruvate + L-glutamate  (cytoplasm)
   Genes: 985081.3.678_10_21.peg

4. prephenate dehydrogenase, EC 1.3.1.12
   NAD+ + Prephenate → 3-(4-hydroxyphenyl)pyruvate + CO2 + NADH  (cytoplasm)
   Genes: 985081.3.1383_24.peg

5. PrephenateNADP+ oxidoreductase(decarboxylating), EC 1.3.1.13
   NADP+ + Prephenate → 3-(4-hydroxyphenyl)pyruvate + CO2 + NADPH  (cytoplasm)
   Genes: HP2017_RS06575 or WP_041201198.1

6. ATP:[protein]-L-tyrosine O-phosphotransferase (receptor-type)
   ATP + H+ + Protein tyrosine ⇌ Protein Tyrosine Phosphate + ADP  (cytoplasm)
   Genes: WP_001168603.1

Genes: HP2017_RS07225, HP2017_RS05165, 985081.3.1383_24.peg, HP2017_RS06575, WP_041201198.1, WP_001168603.1, 985081.3.678_10_21.peg

Subsystem: Tyrosine metabolism